Murein Recycling in Escherichia coli B (genome 37762.6)
Subsystem of BiGGr 37762_6, a genome-scale metabolic model of Escherichia coli B (genome 37762.6). It holds 5 reactions and 5 genes.
The model file names no subsystems; reactions are grouped by the subsystem or pathway that their identifiers have in BiGG, VMH, KEGG or MetaCyc, so a group may be only a fragment of its pathway.

1. N-acetylglucosamine kinase (ACGAMK), EC 2.7.1.59
   N-acetyl-D-glucosamine + ATP(4-) -> N-acetyl-D-glucosamine 6-phosphate(2-) + ADP(3-) + hydron  (cytosol)
   Genes: KJKPBCMM_01948

2. L-alanyl-gamma-glutamate epimerase (ALAGLUE), EC 5.1.1.20
   L-alanyl-D-glutamate(1-) <-> L-alanyl-L-glutamate(1-)  (cytosol)
   Genes: KJKPBCMM_02143

3. L-alanyl-gamma-L-glutamate peptidase (LALGP), EC 3.4.13.18
   L-alanyl-L-glutamate(1-) + H2O -> L-alanine + L-glutamate(1-)  (cytosol)
   Genes: KJKPBCMM_00963

4. 1,6-anhydrous-N-Acetylmuramate kinase (ANHMK)
   1,6-anhydro-N-acetyl-beta-muramate + ATP(4-) + H2O -> N-acetyl-beta-muramate 6-phosphate + ADP(3-) + hydron  (cytosol)
   Genes: KJKPBCMM_02434

5. D-alanine-D-alanine dipeptidase (ALAALAD), EC 3.4.13.22
   D-alanyl-D-alanine zwitterion + H2O -> 2 D-alanine  (cytosol)
   Genes: KJKPBCMM_02288

Genes: KJKPBCMM_01948, KJKPBCMM_02143, KJKPBCMM_00963, KJKPBCMM_02434, KJKPBCMM_02288